One subsystem of Latilactobacillus_curvatus_ELA214388_testmultiplegenomes (TheMEMOLab/SalmonMicrobialGenomeAtlas_SMGA), a genome-scale metabolic model of Latilactobacillus curvatus: 3 reactions and 4 genes.

reaction | equation | compartment | EC | gene rule | PMID
glutamate racemase | D-Glutamate <=> L-glutamate | cytosol | 5.1.1.3 | Latilactobacillus_curvatus_ELA214388__testmultiplegenomes.RAST.CDS.1302 | -
Glutamine Synthetase | ATP + L-glutamate + Ammonium => ADP + L-glutamine + H+ + phosphate | cytosol | 6.3.1.2 | Latilactobacillus_curvatus_ELA214388__testmultiplegenomes.RAST.CDS.279 | -
glutaminase | L-glutamine + H2O => L-glutamate + Ammonium | cytosol | 1.4.1.13, 1.4.7.1, 3.5.1.2 | Latilactobacillus_curvatus_ELA214388__testmultiplegenomes.RAST.CDS.704 or Latilactobacillus_curvatus_ELA214388__testmultiplegenomes.RAST.CDS.703 | -

Genes: Latilactobacillus_curvatus_ELA214388__testmultiplegenomes.RAST.CDS.279, Latilactobacillus_curvatus_ELA214388__testmultiplegenomes.RAST.CDS.704, Latilactobacillus_curvatus_ELA214388__testmultiplegenomes.RAST.CDS.703, Latilactobacillus_curvatus_ELA214388__testmultiplegenomes.RAST.CDS.1302

Subsystem: Glutamate metabolism